One subsystem of 434924.5 (emmamglass/PATHGENN), a genome-scale metabolic model of Coxiella burnetii CbuK_Q154: 6 reactions and 6 genes.
The model file names no subsystems; reactions are grouped by the subsystem or pathway that their identifiers have in BiGG, VMH, KEGG or MetaCyc, so a group may be only a fragment of its pathway.
The model names genes by KEGG entries, such as cbc:CbuK_1064. These are probably homologs, not this organism's own genes.

reaction | equation | compartment | EC | gene rule | PMID
Isocitrate Dehydrogenase (Nadp+) | NADP + Isocitrate => NADPH + CO2 + 2-Oxoglutarate | cytosol | 1.1.1.42 | cbc:CbuK_1064 | -
Cytosol Aminopeptidase | R-S-Cysteinylglycine + H2O <=> Glycine + R-S-Alanine | cytosol | 3.4.11.1, 3.4.11.2, 3.4.11.23 | cbc:CbuK_1265 or cbc:CbuK_0534 | -
L-cysteinylglycine dipeptidase | Cys-Gly + H2O <=> L-Cysteine + Glycine | cytosol | 3.4.11.1, 3.4.11.2, 3.4.11.23 | cbc:CbuK_1265 or cbc:CbuK_0534 | -
Glutathione Synthase | ATP + Glycine + gamma-Glutamylcysteine => ADP + Phosphate + GSH + H+ | cytosol | 6.3.2.3 | cbu:CBU_1875 | -
Glutathione Reductase (Nadph) | Oxidized glutathione + NADPH + H+ <=> NADP + 2 GSH | cytosol | 1.6.4.2, 1.8.1.7 | mzh:Mzhil_1631 | -
Gamma-Glutamylcysteine Synthetase | ATP + L-Glutamate + L-Cysteine => gamma-Glutamylcysteine + ADP + Phosphate + H+ | cytosol | 6.3.2.2 | cbc:CbuK_0174 | -

Subsystem: Glutathione metabolism